One subsystem of Streptomyces coelicolor A3(2) (jmcamza/biotech-strains-gems), a genome-scale metabolic model of Streptomyces coelicolor: 4 reactions and 5 genes.
The model file names no subsystems; reactions are grouped by the subsystem or pathway that their identifiers have in BiGG, VMH, KEGG or MetaCyc, so a group may be only a fragment of its pathway.

1. Fatty acid  CoA ligase  hexadecanoate, EC 6.2.1.3
   ATP + CoA + Hexadecanoate (n-C16:0) → AMP + Palmitoyl-CoA (n-C16:0CoA) + Diphosphate  (cytosol)
   Genes: NP_625560.1 or NP_626387.1 or NP_626953.1 or NP_630299.1 or NP_631034.1

2. Fatty acid  CoA ligase  hexadecenoate
   ATP + CoA + Hexadecenoate (n-C16:1) → AMP + Hexadecenoyl-CoA (n-C16:1CoA) + Diphosphate  (cytosol)
   Genes: NP_630299.1 or NP_631034.1

3. Fatty acid  CoA ligase  octadecenoate
   ATP + CoA + Octadecenoate (n-C18:1) → AMP + Octadecenoyl-CoA (n-C18:1CoA) + Diphosphate  (cytosol)
   Genes: NP_630299.1 or NP_631034.1

4. Fatty-acid--CoA ligase (octanoate), EC 6.2.1.3
   ATP + CoA + Octanoate (n-C8:0) → AMP + Octanoyl-CoA (n-C8:0CoA) + Diphosphate  (cytosol)
   Genes: NP_625560.1

Genes: NP_625560.1, NP_626387.1, NP_626953.1, NP_630299.1, NP_631034.1

Subsystem: Fatty acid activation